One subsystem of 1262944.0 (lanl/friendlyNets), a genome-scale metabolic model of Roseburia sp. CAG:303: 6 reactions and 7 genes.
The model file names no subsystems; reactions are grouped by the subsystem or pathway that their identifiers have in BiGG, VMH, KEGG or MetaCyc, so a group may be only a fragment of its pathway.

1. (S)-methylmalonyl-CoA carboxy-lyase (propanoyl-CoA-forming), EC 4.1.1.41, 4.1.1.94, 7.2.4.3
   H+ + D-methylmalonyl-CoA → CO2 + Propionyl-CoA  (cytosol)
   Genes: CDE54896.1 or CDE54893.1 or CDE54900.1

2. propanoyl-CoA:formate C-propanoyltransferase, EC 2.3.1.-, 2.3.1.54
   CoA + 2-Oxobutyrate ⇌ Formate + Propionyl-CoA  (cytosol)
   Genes: CDE53984.1

3. propanoyl-CoA:phosphate propanoyltransferase, EC 2.3.1.-, 2.3.1.222, 2.3.1.8
   Phosphate + Propionyl-CoA ⇌ Propionyl phosphate + CoA  (cytosol)
   Genes: CDE55687.1

4. glycerone-phosphate phosphate-lyase (methylglyoxal-forming), EC 4.2.3.3
   Glycerone-phosphate → 2-Oxopropanal + Phosphate  (cytosol)
   Genes: CDE54544.1

5. Propane-1,3-diol:NAD+ 1-oxidoreductase, EC 1.1.1.1, 1.1.1.202
   Propanal + NADH + H+ ⇌ Optal + NAD  (cytosol)
   Genes: CDE53842.1

6. 2-oxobutanoate:ferredoxin 2-oxidoreductase (CoA-propanoylating), EC 1.2.7.1, 1.2.7.2
   CoA + 2-Oxobutyrate + 2 Oxidizedferredoxin → CO2 + H+ + Propionyl-CoA + 2 Reducedferredoxin  (cytosol)

Subsystem: Propanoate metabolism